Chlorocyclohexane and chlorobenzene degradation in Campylobacter jejuni subsp. jejuni 00-2426
Subsystem of 1380767.3 (emmamglass/Bacterial_Pathogens_GENRE_Database), a genome-scale metabolic model of Campylobacter jejuni subsp. jejuni 00-2426. It holds 5 reactions and 1 gene.
The model file names no subsystems; reactions are grouped by the subsystem or pathway that their identifiers have in BiGG, VMH, KEGG or MetaCyc, so a group may be only a fragment of its pathway.
Gene identifiers with a prefix, such as xba:C7S18_18470, appear to be sequence matches in KEGG and can belong to other species.

1. 4-carboxymethylenebut-2-en-4-olide lactonohydrolase (rxn38509_c), EC 3.1.1.45
   trans-4-Carboxymethylenebut-2-en-4-olide + H2O <=> Maleylacetate + H+  (cytosol)
   Genes: xba:C7S18_18470

2. 4-Carboxymethylenebut-2-en-4-olide lactonohydrolase (rxn38059_c), EC 3.1.1.45
   4-Carboxymethylenebut-2-en-4-olide + H2O <=> H+ + Maleylacetate  (cytosol)
   Genes: xba:C7S18_18470

3. 4-carboxymethylenebut-2-en-4-olide lactonohydrolase (rxn04650_c), EC 3.1.1.45
   2,5-Dichloro-carboxymethylenebut-2-en-4-olide + H2O => 2,5-Dichloro-4-oxohex-2-enedioate + H+  (cytosol)
   Genes: xba:C7S18_18470

4. 2,3,5-trichlorodienelactone lactonohydrolase (rxn15998_c), EC 3.1.1.45
   2,3,5-Trichlorodienelactone + H2O => 2,3,5-Trichloromaleylacetate + H+  (cytosol)
   Genes: xba:C7S18_18470

5. Protoanemonin lactonohydrolase (rxn03800_c), EC 3.1.1.45
   Protoanemonin + H2O <=> cis-Acetylacrylate + H+  (cytosol)
   Genes: xba:C7S18_18470